AGORA2 Staphylococcus aureus subsp aureus CIGC341D: Ubiquinone and other terpenoid-quinone biosynthesis
Organism: Staphylococcus aureus subsp aureus CIGC341D
24 reactions and 11 genes.

- 4-hydroxybenzoate + all-trans-Octaprenyl diphosphate -> 3-Octaprenyl-4-hydroxybenzoate + Diphosphate in the cytosol. Hydroxybenzoate octaprenyltransferase (EC 2.5.1.39), no gene assigned. MetaNetX MNXR55621.
- 3-Octaprenyl-4-hydroxybenzoate + H+ -> 2-Octaprenylphenol + CO2 in the cytosol. Octaprenyl-hydroxybenzoate decarboxylase (EC 4.1.1.-), no gene assigned. MetaNetX MNXR3978.
- 2-Octaprenylphenol + 2 ATP + 3 H2O + NAD+ -> 2-Octaprenyl-6-hydroxyphenol + 2 ADP + 3 H+ + NADH + 2 phosphate in the cytosol. 2-Octaprenylphenol hydroxylase (anaerobic), no gene assigned. MetaNetX MNXR3981.
- 2-Octaprenyl-6-hydroxyphenol + S-Adenosyl-L-methionine -> 2-Octaprenyl-6-methoxyphenol + S-Adenosyl-L-homocysteine + H+ in the cytosol. 2-octaprenyl-6-hydroxyphenol methylase (EC 2.1.1.222, 2.1.1.64), no gene assigned. MetaNetX MNXR3953.
- 2-Octaprenyl-6-methoxyphenol + 2 ATP + 3 H2O + NAD+ -> 2-Octaprenyl-6-methoxy-1,4-benzoquinol + 2 ADP + 3 H+ + NADH + 2 phosphate in the cytosol. 2-octaprenyl-6-methoxyphenol hydroxylase (anaerobic) (EC 1.14.13.-), no gene assigned.
- 2-Octaprenyl-6-methoxy-1,4-benzoquinol + S-Adenosyl-L-methionine -> 2-Octaprenyl-3-methyl-6-methoxy- 1,4-benzoquinol + S-Adenosyl-L-homocysteine + H+ in the cytosol. 2-Octaprenyl-6-methoxy-benzoquinol methylase (EC 2.1.1.201), no gene assigned. MetaNetX MNXR69584.
- 2-Octaprenyl-3-methyl-6-methoxy- 1,4-benzoquinol + 2 ATP + 3 H2O + NAD+ -> 2-Octaprenyl-3-methyl-5-hydroxy-6-methoxy-1,4-benzoquinol + 2 ADP + 3 H+ + NADH + 2 phosphate in the cytosol. 2-Octaprenyl-3-methyl-6-methoxy-1,4-benzoquinol hydroxylase (anaerobic) (EC 1.14.13.-), no gene assigned. MetaNetX MNXR69587.
- 2-Octaprenyl-3-methyl-5-hydroxy-6-methoxy-1,4-benzoquinol + S-Adenosyl-L-methionine -> S-Adenosyl-L-homocysteine + H+ + Ubiquinol-8 in the cytosol. 3-Dimethylubiquinonol 3-methyltransferase (EC 2.1.1.64), no gene assigned. MetaNetX MNXR1632.
- S-Adenosyl-L-homocysteine + Menaquinol 7 + NADP+ -> 2-Demethylmenaquinone 7 + S-Adenosyl-L-methionine + NADPH in the cytosol. S-adenosylmethione,2-demthylmenaquinone methyltransferase (menaquinone 7), no gene assigned. MetaNetX MNXR93929.
- 2-Demethylmenaquinone 7 + CO2 + NADH + Diphosphate -> 1,4-Dihydroxy-2-naphthoate + all-trans-Heptaprenyl diphosphate + NAD+ in the cytosol. 1,4-dihydroxy-2-naphthoate polyprenyltransferase (EC 2.5.1.74), no gene assigned. MetaNetX MNXR79883.
- 1,4-Dihydroxy-2-naphthoate + all-trans-Octaprenyl diphosphate -> 2-Demethylmenaquinone 8 + CO2 + H+ + Diphosphate in the cytosol. 1,4-dihydroxy-2-naphthoate octaprenyltransferase, encoded by 931456.3.1580.peg.
- 2-Demethylmenaquinone 8 + S-Adenosyl-L-methionine <-> S-Adenosyl-L-homocysteine + H+ + Menaquinone 8 in the cytosol. S-adenosylmethione:2-demthylmenaquinone methyltransferase (menaquinone 8), encoded by 931456.3.864.peg or 931456.3.2249.peg. MetaNetX MNXR68360.
- 1,4-Dihydroxy-2-naphthoate + H+ + all-trans-Octaprenyl diphosphate -> 2-Demethylmenaquinol 8 + CO2 + Diphosphate in the cytosol. 1,4-dihydroxy-2-naphthoate octaprenyltransferase (EC 2.5.1.74), no gene assigned. MetaNetX MNXR55224.
- 2-Demethylmenaquinol 8 + S-Adenosyl-L-methionine -> S-Adenosyl-L-homocysteine + H+ + Menaquinol 8 in the cytosol. S-adenosylmethione:2-demthylmenaquinole methyltransferase (menaquinone 8) (EC 2.1.1.163), no gene assigned. MetaNetX MNXR710.
- 2-Oxoglutarate + H+ + Isochorismate <-> 2-Succinyl-6-hydroxy-2,4-cyclohexadiene-1-carboxylate + CO2 + Pyruvate in the cytosol. 2 succinyl 6 hydroxy 2 4 cyclohexadiene 1 carboxylate synthase (EC 4.2.99.20, 2.2.1.9), no gene assigned. MetaNetX MNXR27537.
- 2-Succinyl-6-hydroxy-2,4-cyclohexadiene-1-carboxylate -> H2O + o-Succinylbenzoate in the cytosol. O-succinylbenzoate-CoA synthase (EC 4.2.1.-), encoded by 931456.3.2641.peg. MetaNetX MNXR4945.
- ATP + CoA + o-Succinylbenzoate -> AMP + Diphosphate + O-Succinylbenzoyl-CoA in the cytosol. o-succinylbenzoate-CoA ligase (EC 6.2.1.26), encoded by 931456.3.2642.peg. MetaNetX MNXR4944.
- H+ + O-Succinylbenzoyl-CoA -> 1,4-Dihydroxy-2-naphthoyl-CoA + H2O in the cytosol. 1,4-dihydroxy-2-naphthoyl-CoA synthase, encoded by DH45_RS12230.
- 1,4-Dihydroxy-2-naphthoyl-CoA + H2O -> CoA + 1,4-Dihydroxy-2-naphthoate + H+ in the cytosol. 1,4-dihydroxy-2-naphthoyl-CoA hydrolase, encoded by 931456.3.1476.peg.
- O-Succinylbenzoyl-CoA -> CoA + 1,4-Dihydroxy-2-naphthoate in the cytosol. naphthoate synthase (EC 4.1.3.36), encoded by 931456.3.1584.peg. MetaNetX MNXR3857.
- 4-hydroxybenzoate + Pyruvate <-> chorismate in the cytosol. 4-hydroxybenzoate:pyruvate ligase, reversible, no gene assigned.
- chorismate <-> Isochorismate in the cytosol. isochorismate synthase (EC 5.4.99.6), encoded by 931456.3.1581.peg. MetaNetX MNXR3070.
- 2-Oxoglutarate + H+ + Isochorismate -> 2-Succinyl-5-enolpyruvyl-6-hydroxy-3-cyclohexene-1-carboxylate + CO2 in the cytosol. 2-succinyl-5-enolpyruvyl-6-hydroxy-3-cyclohexene-1-carboxylic-acid synthase (EC 2.2.1.9), encoded by 931456.3.1582.peg. MetaNetX MNXR57284.
- 2-Succinyl-5-enolpyruvyl-6-hydroxy-3-cyclohexene-1-carboxylate -> 2-Succinyl-6-hydroxy-2,4-cyclohexadiene-1-carboxylate + Pyruvate in the cytosol. 2-succinyl-6-hydroxy-2,4-cyclohexadiene-1-carboxylate synthase (EC 4.2.99.20), encoded by 931456.3.1583.peg. MetaNetX MNXR57288.